One subsystem of output_orthofinder_from_LF82 (PaulineGHG/aucomana), a genome-scale metabolic model of an organism or community that the file does not name: 3 reactions and 3 genes.

- FMN + NAD(P)H + 2 H+ => FMNH2 + NAD(P)+ in the cytosol. FMN reductase, encoded by (EC042_1028) or (EC042_1082) or (EC042_4222).
- FMN + NADPH + 2 H+ => FMNH2 + NADP+ in the cytosol. FMN reductase, encoded by (EC042_1028) or (EC042_1082).
- FMN + NADH + 2 H+ => FMNH2 + NAD+ in the cytosol. FMN reductase, encoded by (EC042_1028) or (EC042_1082).

Genes: EC042_1028, EC042_1082, EC042_4222

Subsystem: bacterial bioluminescence